Pathway: C5-Branched dibasic acid metabolism - Pseudomonas sp. Lz4W
KEGG pathway pslz00660
Organism: Pseudomonas sp. Lz4W (Prokaryotes > Bacteria > other Gammaproteobacteria > Pseudomonas)
Derived from the reference map by orthology, which does not show that the pathway is active here.
Only part of this genome's gene assignments is listed here.
Class: Metabolism > Carbohydrate metabolism

Reactions:
- Itaconate <=> Itaconyl-CoA. ATP + Itaconate + CoA <=> ADP + Orthophosphate + Itaconyl-CoA (R02404, EC 6.2.1.5). Catalysed by succinyl-CoA synthetase alpha subunit: B195_007480.
